One subsystem of Model Exported from COBRA Toolbox (emilpaulitz/PCM), a genome-scale metabolic model of an organism or community that the file does not name: 4 reactions and 14 genes.

reaction | equation | compartment | EC | gene rule | PMID
ATP:pyruvate,phosphate phosphotransferase | Adenosine 5-triphosphate + Orthophosphate + Pyruvate => Diphosphate, Pyrophosphate + Adenosine 5-monophosphate + Phosphoenolpyruvate + H+, proton | chloroplast | 2.7.9.1 | lcl_NC_033800.1_prot_XP_020274226.1_1086 or lcl_NC_033800.1_prot_XP_020274228.1_1088 | -
L-glutamate:ferredoxin oxidoreductase (transaminating) | alpha-Ketoglutarate, 2-Oxoglutarate + Glutamine + 2 H+, proton + 2 Reduced ferredoxin => 2 Glutamate + 2 Oxidized ferredoxin | chloroplast | 1.4.7.1 | LOC109840747 or lcl_NC_033798.1_prot_XP_020265088.1_3387 or lcl_NC_033798.1_prot_XP_020265089.1_3388 or lcl_NC_033798.1_prot_XP_020265090.1_3389 | -
acetyl-CoA:oxaloacetate C-acetyltransferase (thioester-hydrolysing) | H2O, water + [FA0705] CoA 2:0 [Acetyl coenzyme A] + Oxaloacetate => CoA + H+, proton + Citrate | chloroplast | 2.3.3.1, 2.3.3.3, 2.3.3.5, 2.3.3.16 | lcl_NC_033795.1_prot_XP_020252553.1_205 or lcl_NC_033795.1_prot_XP_020252554.1_206 or lcl_NC_033801.1_prot_XP_020241905.1_4113 | -
citrate hydro-lyase (cis-aconitate-forming) | Citrate <=> H2O, water + cis-Aconitate | chloroplast | 4.2.1.3 | LOC109850513 or lcl_NC_033797.1_prot_XP_020261679.1_2734 or lcl_NC_033800.1_prot_XP_020276119.1_4506 or lcl_NC_033800.1_prot_XP_020276120.1_4508 or lcl_NC_033800.1_prot_XP_020276122.1_4507 | -

Genes: LOC109840747, lcl_NC_033798.1_prot_XP_020265088.1_3387, lcl_NC_033798.1_prot_XP_020265089.1_3388, lcl_NC_033798.1_prot_XP_020265090.1_3389, lcl_NC_033800.1_prot_XP_020274226.1_1086, lcl_NC_033800.1_prot_XP_020274228.1_1088, lcl_NC_033795.1_prot_XP_020252553.1_205, lcl_NC_033795.1_prot_XP_020252554.1_206, lcl_NC_033801.1_prot_XP_020241905.1_4113, LOC109850513, lcl_NC_033797.1_prot_XP_020261679.1_2734, lcl_NC_033800.1_prot_XP_020276119.1_4506, lcl_NC_033800.1_prot_XP_020276120.1_4508, lcl_NC_033800.1_prot_XP_020276122.1_4507

Subsystem: MetaCyc:nitrogen remobilization from senescing leaves